Glutamate Metabolism in Escherichia coli (genome 562.45678)
Subsystem of BiGGr 562_45678, a genome-scale metabolic model of Escherichia coli (genome 562.45678). It holds 6 reactions and 9 genes.
The model file names no subsystems; reactions are grouped by the subsystem or pathway that their identifiers have in BiGG, VMH, KEGG or MetaCyc, so a group may be only a fragment of its pathway.

reaction | equation | compartment | EC | gene rule | PMID
glutaminase | L-glutamine + H2O => L-glutamate(1-) + ammonium | periplasm | 1.4.1.13, 1.4.7.1, 3.5.1.2 | LFMAKBMB_00831 | -
glutaminase | L-glutamine + H2O => L-glutamate(1-) + ammonium | cytosol | - | LFMAKBMB_03357 or LFMAKBMB_02220 | -
Glutamate Decarboxylase | L-glutamate(1-) + hydron => gamma-aminobutyric acid + CO2 | cytosol | 4.1.1.15 | LFMAKBMB_00196 or LFMAKBMB_02249 | -
glutamate dehydrogenase (NADP) | L-glutamate(1-) + H2O + NADP(3-) <=> 2-oxoglutarate(2-) + hydron + NADPH(4-) + ammonium | cytosol | - | LFMAKBMB_02014 or (LFMAKBMB_00501 and LFMAKBMB_00502) | -
glutamate synthase (NADPH) | 2-oxoglutarate(2-) + L-glutamine + hydron + NADPH(4-) => 2 L-glutamate(1-) + NADP(3-) | cytosol | 1.4.1.13 | LFMAKBMB_00501 and LFMAKBMB_00502 | -
glutamine synthetase | ATP(4-) + L-glutamate(1-) + ammonium => ADP(3-) + L-glutamine + hydron + phosphate | cytosol | 6.3.1.2 | LFMAKBMB_04437 | -